# Metabolic pathways - Pseudomonas sp. SXM-1 (part 4 of 5)
KEGG pathway pssx01100
Organism: Pseudomonas sp. SXM-1 (Prokaryotes > Bacteria > other Gammaproteobacteria > Pseudomonas)
Genes are placed on KEGG's reference pathway by orthology. The organism may not use every step.
Only part of this genome's gene assignments is listed here.

## Further reactions
Thiamin monophosphate <=> Thiamine. Thiamin monophosphate + H2O <=> Thiamine + Orthophosphate (R02135, EC 3.1.3.100). Catalysed by ribosome biogenesis GTPase / thiamine phosphate phosphatase: rsgA (DCC84_02695).
L-Glutamine <=> Carbamoyl phosphate. 2 ATP + L-Glutamine + HCO3- + H2O <=> 2 ADP + Orthophosphate + L-Glutamate + Carbamoyl phosphate (R00575, EC 6.3.5.5). Catalysed by carbamoyl-phosphate synthase large subunit: carB (DCC84_04045).
Orotate + 5-Phospho-alpha-D-ribose 1-diphosphate <=> Orotidine 5'-phosphate. Orotidine 5'-phosphate + Diphosphate <=> Orotate + 5-Phospho-alpha-D-ribose 1-diphosphate (R01870, EC 2.4.2.10). Catalysed by orotate phosphoribosyltransferase: pyrE (DCC84_33055).
Orotidine 5'-phosphate <=> UMP. Orotidine 5'-phosphate <=> UMP + CO2 (R00965, EC 4.1.1.23). Catalysed by orotidine-5'-phosphate decarboxylase: pyrF (DCC84_24200).
Urocanate <=> 4-Imidazolone-5-propanoate. 4-Imidazolone-5-propanoate <=> Urocanate + H2O (R02914, EC 4.2.1.49). Catalysed by urocanate hydratase: hutU (DCC84_01925), hutU (DCC84_22735).
N-Formyl-L-glutamate <=> L-Glutamate. N-Formyl-L-glutamate + H2O <=> Formate + L-Glutamate (R00525, EC 3.5.1.68). Catalysed by N-formylglutamate deformylase: hutG (DCC84_01970).
UDP-L-Ara4FN <=> Undecaprenyl phosphate alpha-L-Ara4FN. UDP-L-Ara4FN + di-trans,poly-cis-Undecaprenyl phosphate <=> Undecaprenyl phosphate alpha-L-Ara4FN + UDP (R07661, EC 2.4.2.53). Catalysed by undecaprenyl-phosphate 4-deoxy-4-formamido-L-arabinose transferase: arnC (DCC84_17335).
L-Threonine <=> 2-Oxobutanoate. L-Threonine <=> 2-Oxobutanoate + Ammonia (R00996, EC 4.3.1.19). Catalysed by threonine dehydratase: ilvA; L-serine/L-threonine ammonia-lyase: DCC84_16790.
7,8-Dihydroneopterin 3'-triphosphate <=> 6-Pyruvoyltetrahydropterin. 7,8-Dihydroneopterin 3'-triphosphate <=> 6-Pyruvoyltetrahydropterin + Triphosphate (R04286, EC 4.2.3.12). Catalysed by 6-pyruvoyltetrahydropterin/6-carboxytetrahydropterin synthase: queD.
Chorismate <=> Anthranilate. Chorismate + Ammonia <=> Anthranilate + Pyruvate + H2O (R00985, EC 4.1.3.27). Catalysed by anthranilate synthase component II: DCC84_30810.
Chorismate <=> Anthranilate. Chorismate + L-Glutamine <=> Anthranilate + Pyruvate + L-Glutamate (R00986, EC 4.1.3.27). Catalysed by anthranilate synthase component II: DCC84_30810.
N(gamma)-Acetyldiaminobutyrate <=> Ectoine. N(gamma)-Acetyldiaminobutyrate <=> H2O + Ectoine (R06979, EC 4.2.1.108). Catalysed by L-ectoine synthase: DCC84_17155.
3-Oxopropanoate <=> Acetyl-CoA. 3-Oxopropanoate + CoA + NAD+ <=> Acetyl-CoA + CO2 + NADH + H+ (R00705, EC 1.2.1.18, 1.2.1.27). Catalysed by malonate-semialdehyde dehydrogenase (acetylating) / methylmalonate-semialdehyde dehydrogenase: DCC84_19945.
3-Oxopropanoate <=> Acetyl-CoA. 3-Oxopropanoate + CoA + NADP+ <=> Acetyl-CoA + CO2 + NADPH + H+ (R00706, EC 1.2.1.18). Catalysed by malonate-semialdehyde dehydrogenase (acetylating) / methylmalonate-semialdehyde dehydrogenase: DCC84_19945.
Reduced FMN <=> FMN. Reduced FMN + NAD+ <=> FMN + NADH + H+ (R05705, EC 1.5.1.36). Catalysed by flavin reductase (NADH): hpaC (DCC84_13560).
3,4-Dihydroxyphenylacetate <=> 2-Hydroxy-5-carboxymethylmuconate semialdehyde. 3,4-Dihydroxyphenylacetate + Oxygen <=> 2-Hydroxy-5-carboxymethylmuconate semialdehyde (R03303, EC 1.13.11.15). Catalysed by 3,4-dihydroxyphenylacetate 2,3-dioxygenase: hpaD (DCC84_12430).
2-Hydroxy-5-carboxymethylmuconate semialdehyde <=> 5-Carboxymethyl-2-hydroxymuconate. 2-Hydroxy-5-carboxymethylmuconate semialdehyde + NAD+ + H2O <=> 5-Carboxymethyl-2-hydroxymuconate + NADH + H+ (R04418, EC 1.2.1.60). Catalysed by 5-carboxymethyl-2-hydroxymuconic-semialdehyde dehydrogenase: hpaE (DCC84_12435).
Acetoacetate <=> (R)-3-Hydroxybutanoate. (R)-3-Hydroxybutanoate + NAD+ <=> Acetoacetate + NADH + H+ (R01361, EC 1.1.1.30). Catalysed by 3-hydroxybutyrate dehydrogenase: DCC84_20400.
(8S)-3',8-Cyclo-7,8-dihydroguanosine 5'-triphosphate <=> Precursor Z. (8S)-3',8-Cyclo-7,8-dihydroguanosine 5'-triphosphate + H2O <=> Precursor Z + Diphosphate (R11372, EC 4.6.1.17). Catalysed by cyclic pyranopterin monophosphate synthase: moaC (DCC84_28235).
Precursor Z <=> Molybdopterin. Precursor Z + 2 Thiocarboxy-[sulfur-carrier protein] <=> Molybdopterin + 2 Sulfur-carrier protein (R09395, EC 2.8.1.12). Catalysed by molybdopterin synthase catalytic subunit: moaE (DCC84_28225).
Molybdopterin <=> Adenylated molybdopterin. ATP + Molybdopterin <=> Diphosphate + Adenylated molybdopterin (R09726, EC 2.7.7.75). Catalysed by molybdopterin adenylyltransferase: moaB (DCC84_09710).
8-Amino-7-(carboxyamino)nonanoate <=> Dethiobiotin. 8-Amino-7-(carboxyamino)nonanoate + ATP <=> Dethiobiotin + ADP + Orthophosphate (R12934, EC 6.3.3.3). Catalysed by dethiobiotin synthetase: bioD.
dTDP-glucose <=> dTDP-4-oxo-6-deoxy-D-glucose. dTDP-glucose <=> dTDP-4-oxo-6-deoxy-D-glucose + H2O (R06513, EC 4.2.1.46). Catalysed by dTDP-glucose 4,6-dehydratase: rfbB (DCC84_01415).
N6-(1,2-Dicarboxyethyl)-AMP <=> AMP. N6-(1,2-Dicarboxyethyl)-AMP <=> Fumarate + AMP (R01083, EC 4.3.2.2). Catalysed by adenylosuccinate lyase: purB.
L-Arginine <=> Agmatine. L-Arginine <=> Agmatine + CO2 (R00566, EC 4.1.1.19). Catalysed by arginine decarboxylase: speA (DCC84_03300).
N-Acetylputrescine <=> N4-Acetylaminobutanal. N-Acetylputrescine + H2O + Oxygen <=> N4-Acetylaminobutanal + Ammonia + Hydrogen peroxide (R04025, EC 1.4.3.4). Catalysed by monoamine oxidase: DCC84_14425.
sn-Glycerol 3-phosphate <=> 1-Acyl-sn-glycerol 3-phosphate. sn-Glycerol 3-phosphate + Acyl-CoA <=> 1-Acyl-sn-glycerol 3-phosphate + CoA (R00851, EC 2.3.1.15). Catalysed by glycerol-3-phosphate O-acyltransferase: plsB (DCC84_06165).
GMP <=> Guanosine. GMP + H2O <=> Guanosine + Orthophosphate (R01227, EC 3.1.3.5). Catalysed by 5'/3'-nucleotidase: surE.
D-glycero-alpha-D-manno-Heptose 1,7-bisphosphate <=> D-glycero-alpha-D-manno-Heptose 1-phosphate. D-glycero-alpha-D-manno-Heptose 1,7-bisphosphate + H2O <=> D-glycero-alpha-D-manno-Heptose 1-phosphate + Orthophosphate (R09771, EC 3.1.3.83). Catalysed by D-glycero-D-manno-heptose 1,7-bisphosphate phosphatase: gmhB.
3-(Methylthio)propanoyl-CoA <=> 3-(Methylthio)acryloyl-CoA. 3-(Methylthio)propanoyl-CoA + Acceptor <=> 3-(Methylthio)acryloyl-CoA + Reduced acceptor (R11130, EC 1.3.99.41). Catalysed by 3-(methylsulfanyl)propanoyl-CoA dehydrogenase: DCC84_31090.
N-Acetylmuramic acid 6-phosphate <=> N-Acetylmuramate. N-Acetylmuramic acid 6-phosphate + H2O <=> N-Acetylmuramate + Orthophosphate (R11785, EC 3.1.3.105). Catalysed by N-acetyl-D-muramate 6-phosphate phosphatase: mupP (DCC84_09120).
4-Aminobutanoate <=> Succinate semialdehyde. 4-Aminobutanoate + 2-Oxoglutarate <=> Succinate semialdehyde + L-Glutamate (R01648, EC 2.6.1.19). Catalysed by 4-aminobutyrate aminotransferase / (S)-3-amino-2-methylpropionate transaminase / 5-aminovalerate transaminase: DCC84_27785; 5-aminovalerate/4-aminobutyrate aminotransferase: gabT.
L-Arogenate <=> L-Phenylalanine. L-Arogenate <=> L-Phenylalanine + H2O + CO2 (R00691, EC 4.2.1.51). Catalysed by chorismate mutase / prephenate dehydratase: pheA.
Choline <=> Betaine aldehyde. Choline + Acceptor <=> Betaine aldehyde + Reduced acceptor (R01025, EC 1.1.99.1). Catalysed by choline dehydrogenase: betA (DCC84_31485).
Starch <=> D-Glucose 1-phosphate. Starch + Orthophosphate <=> Amylose + D-Glucose 1-phosphate (R02111, EC 2.4.1.1). Catalysed by 4-alpha-glucanotransferase: malQ (DCC84_15420).
Ubiquinone + NADH + H+ => Ubiquinol + NAD+. Ubiquinone + NADH + H+ + 4 H+ <=> Ubiquinol + NAD+ + 4 H+ (R11945, EC 7.1.1.2). Catalysed by NADH-quinone oxidoreductase subunit E: nuoE (DCC84_21610); NADH-quinone oxidoreductase subunit F: nuoF (DCC84_21615); NADH-quinone oxidoreductase subunit G: nuoG (DCC84_21620); NADH-quinone oxidoreductase subunit H: nuoH (DCC84_21625); NADH-quinone oxidoreductase subunit I: nuoI (DCC84_21630); NADH-quinone oxidoreductase subunit J: nuoJ (DCC84_21635); NADH-quinone oxidoreductase subunit K: nuoK (DCC84_21640); NADH-quinone oxidoreductase subunit L: nuoL (DCC84_21645); NADH-quinone oxidoreductase subunit M: nuoM (DCC84_21650); NADH-quinone oxidoreductase subunit N: nuoN (DCC84_21655).
Anthranilate <=> Catechol. Anthranilate + Oxygen + NADH + H+ <=> Catechol + Ammonia + CO2 + NAD+ (R00823, EC 1.14.12.1). Catalysed by anthranilate 1,2-dioxygenase (deaminating, decarboxylating) large subunit: antA (DCC84_03735); anthranilate 1,2-dioxygenase (deaminating, decarboxylating) small subunit: antB (DCC84_03730).
Anthranilate <=> Catechol. Anthranilate + Oxygen + NADPH + H+ <=> Catechol + Ammonia + CO2 + NADP+ (R00825, EC 1.14.12.1). Catalysed by anthranilate 1,2-dioxygenase (deaminating, decarboxylating) large subunit: antA; anthranilate 1,2-dioxygenase (deaminating, decarboxylating) small subunit: antB.
2-Oxoadipate <=> Glutaryl-CoA. 2-Oxoadipate + CoA + NAD+ <=> Glutaryl-CoA + CO2 + NADH + H+ (R01933, EC 1.2.1.-). Catalysed by dihydrolipoyl dehydrogenase: lpdA; 2-oxoglutarate dehydrogenase E2 component (dihydrolipoamide succinyltransferase): odhB.
3-Oxostearoyl-[acp] <=> (3R)-3-Hydroxyoctadecanoyl-[acyl-carrier protein]. 3-Oxostearoyl-[acp] + NADPH + H+ <=> (3R)-3-Hydroxyoctadecanoyl-[acyl-carrier protein] + NADP+ (R07763, EC 1.1.1.100). Catalysed by 3-oxoacyl-[acyl-carrier protein] reductase: fabG, DCC84_13540.
(3R)-3-Hydroxyoctadecanoyl-[acyl-carrier protein] <=> (2E)-Octadecenoyl-[acp]. (3R)-3-Hydroxyoctadecanoyl-[acyl-carrier protein] <=> (2E)-Octadecenoyl-[acp] + H2O (R07764, EC 2.3.1.-, 4.2.1.-). Catalysed by 3-hydroxyacyl-[acyl-carrier-protein] dehydratase: fabZ.
Pantetheine 4'-phosphate <=> Dephospho-CoA. Dephospho-CoA + H2O <=> Pantetheine 4'-phosphate + AMP (R03036, EC 3.6.1.9). Catalysed by nucleoside triphosphate diphosphatase: mazG (DCC84_07995).
Acetoacetyl-CoA <=> Acetoacetate. Succinyl-CoA + Acetoacetate <=> Succinate + Acetoacetyl-CoA (R00410, EC 2.8.3.5). Catalysed by 3-oxoacid CoA-transferase subunit B: DCC84_20865.
(S)-3-Hydroxybutanoyl-CoA <=> (R)-3-Hydroxybutanoyl-CoA (R03276, EC 5.1.2.3). Catalysed by 3-hydroxyacyl-CoA dehydrogenase / enoyl-CoA hydratase / 3-hydroxybutyryl-CoA epimerase / enoyl-CoA isomerase: fadB.
3-Oxopropanoate <=> beta-Alanine. beta-Alanine + 2-Oxoglutarate <=> 3-Oxopropanoate + L-Glutamate (R00908, EC 2.6.1.19). Catalysed by 4-aminobutyrate aminotransferase / (S)-3-amino-2-methylpropionate transaminase / 5-aminovalerate transaminase: DCC84_27785.
2,5-Dichloro-4-oxohex-2-enedioate <=> 2,5-Dichloro-carboxymethylenebut-2-en-4-olide. 2,5-Dichloro-carboxymethylenebut-2-en-4-olide + H2O <=> 2,5-Dichloro-4-oxohex-2-enedioate (R06835, EC 3.1.1.45). Catalysed by carboxymethylenebutenolidase: DCC84_19015.
Fumarate <=> L-Aspartate. L-Aspartate <=> Fumarate + Ammonia (R00490, EC 4.3.1.1). Catalysed by aspartate ammonia-lyase: aspA (DCC84_33430).
L-Glutamate <=> L-Glutamine. L-Glutamine + H2O <=> L-Glutamate + Ammonia (R00256, EC 3.5.1.2, 6.3.5.5). Catalysed by glutaminase: glsB (DCC84_14665); carbamoyl-phosphate synthase large subunit: carB.
L-Glutamate <=> D-Glutamate (R00260, EC 5.1.1.3). Catalysed by glutamate racemase: DCC84_04660.
2-Oxoglutarate <=> L-Glutamate. 2 L-Glutamate + NADP+ <=> L-Glutamine + 2-Oxoglutarate + NADPH + H+ (R00114, EC 1.4.1.13). Catalysed by glutamate synthase (NADPH) large chain: gltB.
L-Glutamate <=> (S)-1-Pyrroline-5-carboxylate. (S)-1-Pyrroline-5-carboxylate + NAD+ + 2 H2O <=> L-Glutamate + NADH + H+ (R00707, EC 1.2.1.88). Catalysed by RHH-type transcriptional regulator, proline utilization regulon repressor / proline dehydrogenase / delta 1-pyrroline-5-carboxylate dehydrogenase: putA.
Glyoxylate <=> 2-Hydroxy-3-oxopropanoate. 2 Glyoxylate <=> 2-Hydroxy-3-oxopropanoate + CO2 (R00013, EC 4.1.1.47). Catalysed by tartronate-semialdehyde synthase: gcl (DCC84_24485).
Glyoxylate <=> Glycolate. Glycolate + NADP+ <=> Glyoxylate + NADPH + H+ (R00465, EC 1.1.1.79). Catalysed by glyoxylate/hydroxypyruvate/2-ketogluconate reductase: DCC84_28430.
(4R)-4-Hydroxy-2-oxoglutarate <=> L-erythro-4-Hydroxyglutamate. L-erythro-4-Hydroxyglutamate + 2-Oxoglutarate <=> (4R)-4-Hydroxy-2-oxoglutarate + L-Glutamate (R05052, EC 2.6.1.1). Catalysed by aspartate aminotransferase: DCC84_24970.
L-erythro-4-Hydroxyglutamate <=> L-1-Pyrroline-3-hydroxy-5-carboxylate. L-1-Pyrroline-3-hydroxy-5-carboxylate + NAD+ + 2 H2O <=> L-erythro-4-Hydroxyglutamate + NADH + H+ (R04444, EC 1.2.1.88). Catalysed by RHH-type transcriptional regulator, proline utilization regulon repressor / proline dehydrogenase / delta 1-pyrroline-5-carboxylate dehydrogenase: putA.
L-erythro-4-Hydroxyglutamate <=> L-1-Pyrroline-3-hydroxy-5-carboxylate. L-1-Pyrroline-3-hydroxy-5-carboxylate + NADP+ + 2 H2O <=> L-erythro-4-Hydroxyglutamate + NADPH + H+ (R04445, EC 1.2.1.88). Catalysed by RHH-type transcriptional regulator, proline utilization regulon repressor / proline dehydrogenase / delta 1-pyrroline-5-carboxylate dehydrogenase: putA.
L-erythro-4-Hydroxyglutamate <=> L-4-Hydroxyglutamate semialdehyde. L-erythro-4-Hydroxyglutamate + NADH + H+ <=> L-4-Hydroxyglutamate semialdehyde + NAD+ + H2O (R05051, EC 1.2.1.88). Catalysed by RHH-type transcriptional regulator, proline utilization regulon repressor / proline dehydrogenase / delta 1-pyrroline-5-carboxylate dehydrogenase: putA.
Glycolaldehyde <=> Glycolate. Glycolaldehyde + NAD+ + H2O <=> Glycolate + NADH + H+ (R01333, EC 1.2.1.21). Catalysed by lactaldehyde dehydrogenase / glycolaldehyde dehydrogenase: aldA (DCC84_16765), aldA (DCC84_16995).
Pyridoxine <=> Pyridoxine phosphate. ATP + Pyridoxine <=> ADP + Pyridoxine phosphate (R01909, EC 2.7.1.35). Catalysed by pyridoxine kinase: pdxY (DCC84_33560).
Hydroxypyruvate <=> 2-Hydroxy-3-oxopropanoate (R01394, EC 5.3.1.22). Catalysed by hydroxypyruvate isomerase: hyi (DCC84_24490).
alpha-Aminopropiononitrile <=> Alanine. alpha-Aminopropiononitrile + 2 H2O <=> Alanine + Ammonia (R03542, EC 3.5.5.1). Catalysed by nitrilase: DCC84_19350.
gamma-Amino-gamma-cyanobutanoate <=> Glutamate. gamma-Amino-gamma-cyanobutanoate + 2 H2O <=> Glutamate + Ammonia (R01887, EC 3.5.5.1). Catalysed by nitrilase: DCC84_19350.
Acetate <=> Acetyl adenylate. ATP + Acetate <=> Diphosphate + Acetyl adenylate (R00316, EC 6.2.1.1). Catalysed by acetyl-CoA synthetase: acs.
Acetyl adenylate <=> Acetyl-CoA. Acetyl adenylate + CoA <=> AMP + Acetyl-CoA (R00236, EC 6.2.1.1). Catalysed by acetyl-CoA synthetase: acs.
Acetaldehyde <=> Acetate. Acetaldehyde + NADP+ + H2O <=> Acetate + NADPH + H+ (R00711, EC 1.2.1.-). Catalysed by aldehyde dehydrogenase: DCC84_30080.
Acetaldehyde <=> Phosphonoacetaldehyde. Phosphonoacetaldehyde + H2O <=> Acetaldehyde + Orthophosphate (R00747, EC 3.11.1.1). Catalysed by phosphonoacetaldehyde hydrolase: DCC84_05395.
Methylphosphonate <=> alpha-D-Ribose 1-methylphosphonate 5-triphosphate. ATP + Methylphosphonate <=> alpha-D-Ribose 1-methylphosphonate 5-triphosphate + Adenine (R10185, EC 2.7.8.37). Catalysed by alpha-D-ribose 1-methylphosphonate 5-triphosphate synthase subunit PhnL: phnL (DCC84_24570); alpha-D-ribose 1-methylphosphonate 5-triphosphate synthase subunit PhnH: phnH (DCC84_24590); alpha-D-ribose 1-methylphosphonate 5-triphosphate synthase subunit PhnG: phnG (DCC84_24595).
alpha-D-Ribose 1,2-cyclic phosphate 5-phosphate <=> D-Ribose 1,5-bisphosphate. alpha-D-Ribose 1,2-cyclic phosphate 5-phosphate + H2O <=> D-Ribose 1,5-bisphosphate (R10205, EC 3.1.4.55). Catalysed by phosphoribosyl 1,2-cyclic phosphate phosphodiesterase: phnP (DCC84_24555).
D-Ribose 1,5-bisphosphate <=> 5-Phospho-alpha-D-ribose 1-diphosphate. D-Ribose 1,5-bisphosphate + ATP <=> 5-Phospho-alpha-D-ribose 1-diphosphate + ADP (R06836, EC 2.7.4.23). Catalysed by ribose 1,5-bisphosphokinase: phnN (DCC84_24560).
Methylglyoxal <=> Pyruvate. Methylglyoxal + NAD+ + H2O <=> Pyruvate + NADH + H+ (R00203, EC 1.2.1.22). Catalysed by lactaldehyde dehydrogenase / glycolaldehyde dehydrogenase: aldA.
Pyruvate <=> Acetyl-CoA. Pyruvate + CoA + NAD+ <=> Acetyl-CoA + CO2 + NADH + H+ (R00209, EC 1.2.1.104). Catalysed by pyruvate dehydrogenase E1 component: aceE (DCC84_02450), mdeB (DCC84_19195), aceE (DCC84_22760); dihydrolipoyl dehydrogenase: lpdA; pyruvate dehydrogenase E2 component (dihydrolipoyllysine-residue acetyltransferase): DCC84_12735.
Pyruvate <=> (R)-Lactate. (R)-Lactate + NAD+ <=> Pyruvate + NADH + H+ (R00704, EC 1.1.1.28). Catalysed by D-lactate dehydrogenase: DCC84_25710.
Pyruvate <=> L-Cysteine. L-Cysteine + H2O <=> Hydrogen sulfide + Pyruvate + Ammonia (R00782, EC 4.4.1.13). Catalysed by cysteine-S-conjugate beta-lyase: metC.
L-Cystine <=> Thiocysteine. L-Cystine + H2O <=> Pyruvate + Ammonia + Thiocysteine (R02408, EC 4.4.1.13). Catalysed by cysteine-S-conjugate beta-lyase: metC.
L-Cysteate <=> 3-Sulfopyruvate. L-Cysteate + 2-Oxoglutarate <=> 3-Sulfopyruvate + L-Glutamate (R02433, EC 2.6.1.1). Catalysed by aspartate aminotransferase: DCC84_24970.
Pyruvate <=> Acetate. Pyruvate + Ubiquinone + H2O <=> Acetate + Ubiquinol + CO2 (R03145, EC 1.2.5.1). Catalysed by pyruvate dehydrogenase (quinone): poxB (DCC84_17110).
3-Sulfinylpyruvate <=> 3-Sulfino-L-alanine. 3-Sulfino-L-alanine + 2-Oxoglutarate <=> 3-Sulfinylpyruvate + L-Glutamate (R02619, EC 2.6.1.1). Catalysed by aspartate aminotransferase: DCC84_24970.
Mercaptopyruvate <=> L-Cysteine. L-Cysteine + 2-Oxoglutarate <=> Mercaptopyruvate + Glutamate (R00896, EC 2.6.1.1). Catalysed by aspartate aminotransferase: DCC84_24970.
Phosphoenolpyruvate <=> Pyruvate. Nucleoside triphosphate + Pyruvate <=> NDP + Phosphoenolpyruvate (R02320, EC 2.7.1.40). Catalysed by pyruvate kinase: pyk.
Oxaloacetate <=> L-Aspartate. L-Aspartate + H2O + Oxygen <=> Oxaloacetate + Ammonia + Hydrogen peroxide (R00357, EC 1.4.3.16). Catalysed by L-aspartate oxidase: nadB.
2-Oxoglutarate <=> Succinyl-CoA. 2-Oxoglutarate + CoA + NAD+ <=> Succinyl-CoA + CO2 + NADH + H+ (R08549, EC 1.2.1.105). Catalysed by dihydrolipoyl dehydrogenase: lpdA; 2-oxoglutarate dehydrogenase E2 component (dihydrolipoamide succinyltransferase): odhB.
D-Glutamate <=> D-Glutamine. D-Glutamine + H2O <=> D-Glutamate + Ammonia (R01579, EC 3.5.1.2). Catalysed by glutaminase: glsB.
(3S)-Citramalyl-CoA <=> Itaconyl-CoA. (3S)-Citramalyl-CoA <=> Itaconyl-CoA + H2O (R02491, EC 4.2.1.56). Catalysed by itaconyl-CoA hydratase / mesaconyl-C4 CoA hydratase: DCC84_19090.
2-Methylprop-2-enoyl-CoA <=> (S)-3-Hydroxyisobutyryl-CoA. 2-Methylprop-2-enoyl-CoA + H2O <=> (S)-3-Hydroxyisobutyryl-CoA (R04224, EC 4.2.1.17). Catalysed by enoyl-CoA hydratase: DCC84_11520; 3-hydroxyacyl-CoA dehydrogenase / enoyl-CoA hydratase / 3-hydroxybutyryl-CoA epimerase / enoyl-CoA isomerase: fadB.
(S)-3-Hydroxyisobutyrate <=> (S)-Methylmalonate semialdehyde. (S)-3-Hydroxyisobutyrate + NAD+ <=> (S)-Methylmalonate semialdehyde + NADH + H+ (R05066, EC 1.1.1.31). Catalysed by 3-hydroxyisobutyrate dehydrogenase: mmsB (DCC84_03640).
(S)-Methylmalonate semialdehyde <=> Propanoyl-CoA. (S)-Methylmalonate semialdehyde + CoA + NAD+ <=> Propanoyl-CoA + CO2 + NADH + H+ (R00935, EC 1.2.1.27). Catalysed by malonate-semialdehyde dehydrogenase (acetylating) / methylmalonate-semialdehyde dehydrogenase: DCC84_19945.
(S)-Methylmalonate semialdehyde <=> L-3-Aminoisobutanoate. L-3-Aminoisobutanoate + 2-Oxoglutarate <=> (S)-Methylmalonate semialdehyde + L-Glutamate (R04188, EC 2.6.1.22). Catalysed by 4-aminobutyrate aminotransferase / (S)-3-amino-2-methylpropionate transaminase / 5-aminovalerate transaminase: DCC84_27785.
Phenylacetic acid <=> Phenylacetaldehyde. Phenylacetaldehyde + NAD+ + H2O <=> Phenylacetic acid + NADH + H+ (R02536, EC 1.2.1.39). Catalysed by phenylacetaldehyde dehydrogenase: DCC84_13580.
L-Phenylalanine <=> 2-Phenylacetamide. L-Phenylalanine + Oxygen <=> 2-Phenylacetamide + CO2 (R00698, EC 1.11.1.21). Catalysed by catalase-peroxidase: katG (DCC84_13340).
4-Hydroxyphenylacetaldehyde <=> 4-Hydroxyphenylacetate. 4-Hydroxyphenylacetaldehyde + NAD+ + H2O <=> 4-Hydroxyphenylacetate + NADH + H+ (R02695, EC 1.2.1.39). Catalysed by phenylacetaldehyde dehydrogenase: DCC84_13580.
4-Hydroxyphenylacetate <=> 3,4-Dihydroxyphenylacetate. 4-Hydroxyphenylacetate + Oxygen + NADH + H+ <=> 3,4-Dihydroxyphenylacetate + NAD+ + H2O (R02698, EC 1.14.14.9). Catalysed by flavin reductase (NADH): hpaC.
4-Coumaryl alcohol <=> p-Hydroxyphenyl lignin (R04007, EC 1.11.1.21). Catalysed by catalase-peroxidase: katG.
Coniferyl alcohol <=> Guaiacyl lignin (R02596, EC 1.11.1.21). Catalysed by catalase-peroxidase: katG.
Sinapyl alcohol <=> Syringyl lignin (R03919, EC 1.11.1.21). Catalysed by catalase-peroxidase: katG.
Itaconate <=> Itaconyl-CoA. ATP + Itaconate + CoA <=> ADP + Orthophosphate + Itaconyl-CoA (R02404, EC 6.2.1.5). Catalysed by succinyl-CoA synthetase alpha subunit: sucD; succinyl-CoA synthetase beta subunit: sucC.
2-Deoxy-5-keto-D-gluconic acid 6-phosphate <=> 2-Deoxy-5-keto-D-gluconic acid. 2-Deoxy-5-keto-D-gluconic acid + ATP <=> 2-Deoxy-5-keto-D-gluconic acid 6-phosphate + ADP (R05661, EC 2.7.1.92). Catalysed by 5-dehydro-2-deoxygluconokinase: iolC (DCC84_19960).
GTP <=> GMP. GTP + H2O <=> GMP + Diphosphate (R00426, EC 3.6.1.9). Catalysed by nucleoside triphosphate diphosphatase: mazG.
GTP <=> Guanosine 3'-diphosphate 5'-triphosphate. ATP + GTP <=> AMP + Guanosine 3'-diphosphate 5'-triphosphate (R00429, EC 2.7.6.5). Catalysed by GTP pyrophosphokinase: relA (DCC84_07990); GTP diphosphokinase / guanosine-3',5'-bis(diphosphate) 3'-diphosphatase: spoT (DCC84_33090).
Guanosine 3'-diphosphate 5'-triphosphate <=> Guanosine 3',5'-bis(diphosphate). Guanosine 3'-diphosphate 5'-triphosphate + H2O <=> Guanosine 3',5'-bis(diphosphate) + Orthophosphate (R03409, EC 3.6.1.11, 3.6.1.40). Catalysed by exopolyphosphatase / guanosine-5'-triphosphate,3'-diphosphate pyrophosphatase: ppx (DCC84_32660).
Guanosine 3',5'-bis(diphosphate) <=> GDP. Guanosine 3',5'-bis(diphosphate) + H2O <=> GDP + Diphosphate (R00336, EC 3.1.7.2). Catalysed by GTP diphosphokinase / guanosine-3',5'-bis(diphosphate) 3'-diphosphatase: spoT.
GDP <=> GTP. GTP + Pyruvate <=> GDP + Phosphoenolpyruvate (R00430, EC 2.7.1.40). Catalysed by pyruvate kinase: pyk.
Xanthosine 5'-phosphate <=> Xanthosine. Xanthosine 5'-phosphate + H2O <=> Xanthosine + Orthophosphate (R02719, EC 3.1.3.5). Catalysed by 5'/3'-nucleotidase: surE.
dGTP <=> dGMP. dGTP + H2O <=> dGMP + Diphosphate (R01855, EC 3.6.1.-). Catalysed by XTP/dITP diphosphohydrolase: rdgB (DCC84_31920).
Deoxyguanosine <=> dGMP. dGMP + H2O <=> Deoxyguanosine + Orthophosphate (R01968, EC 3.1.3.5). Catalysed by 5'/3'-nucleotidase: surE.
Tetrahydrofolate <=> 10-Formyltetrahydrofolate. 10-Formyltetrahydrofolate + H2O <=> Formate + Tetrahydrofolate (R00944, EC 3.5.1.10). Catalysed by formyltetrahydrofolate deformylase: purU (DCC84_27075), purU (DCC84_31280).
Tetrahydrofolate <=> 5,10-Methenyltetrahydrofolate. 5'-Phosphoribosylglycinamide + 5,10-Methenyltetrahydrofolate + H2O <=> 5'-Phosphoribosyl-N-formylglycinamide + Tetrahydrofolate (R04326, EC 2.1.2.2). Catalysed by phosphoribosylglycinamide formyltransferase 1: purN.
Thiosulfate <=> Sulfite. Thiosulfate + Cyanide ion <=> Sulfite + Thiocyanate (R01931, EC 2.8.1.1). Catalysed by thiosulfate sulfurtransferase: glpE (DCC84_30925).
AMP <=> Adenine. AMP + H2O <=> Adenine + D-Ribose 5-phosphate (R00182, EC 3.2.2.4). Catalysed by AMP nucleosidase: amn (DCC84_29840).
AMP <=> Adenine. AMP + Diphosphate <=> Adenine + 5-Phospho-alpha-D-ribose 1-diphosphate (R00190, EC 2.4.2.7). Catalysed by adenine phosphoribosyltransferase: DCC84_08575.
ATP <=> AMP. ATP + H2O <=> AMP + Diphosphate (R00087, EC 3.6.1.9). Catalysed by nucleoside triphosphate diphosphatase: mazG.
3',5'-Cyclic AMP <=> AMP. 3',5'-Cyclic AMP + H2O <=> AMP (R00191, EC 3.1.4.53). Catalysed by 3',5'-cyclic-AMP phosphodiesterase: cpdA (DCC84_02615).
dATP <=> dADP. dATP + Pyruvate <=> dADP + Phosphoenolpyruvate (R01138, EC 2.7.1.40). Catalysed by pyruvate kinase: pyk.
dAMP <=> Deoxyadenosine. dAMP + H2O <=> Deoxyadenosine + Orthophosphate (R02088, EC 3.1.3.5). Catalysed by 5'/3'-nucleotidase: surE.
Dimethyl sulfone <=> Methanesulfonic acid. Dimethyl sulfone + 2 Reduced FMN + 2 Oxygen <=> Methanesulfonic acid + Formaldehyde + 2 FMN + 2 H2O (R10203, EC 1.14.14.35). Catalysed by dimethylsulfone monooxygenase: sfnG (DCC84_18560).
Cob(I)yrinate a,c diamide <=> Adenosyl cobyrinate a,c diamide. Cob(I)yrinate a,c diamide + ATP <=> Adenosyl cobyrinate a,c diamide + Triphosphate (R05220, EC 2.5.1.17). Catalysed by cob(I)alamin adenosyltransferase: cobO.
1-(5'-Phosphoribosyl)-5-amino-4-imidazolecarboxamide <=> 5-Amino-4-imidazolecarboxyamide. 1-(5'-Phosphoribosyl)-5-amino-4-imidazolecarboxamide + Diphosphate <=> 5-Amino-4-imidazolecarboxyamide + 5-Phospho-alpha-D-ribose 1-diphosphate (R04378, EC 2.4.2.7). Catalysed by adenine phosphoribosyltransferase: DCC84_08575.
Hypoxanthine <=> Adenine. Adenine + H2O <=> Hypoxanthine + Ammonia (R01244, EC 3.5.4.2). Catalysed by adenine deaminase: DCC84_03510.
Dimethylallyl diphosphate <=> tRNA containing 6-isopentenyladenosine. Dimethylallyl diphosphate + tRNA adenine <=> Diphosphate + tRNA containing 6-isopentenyladenosine (R01122, EC 2.5.1.75). Catalysed by tRNA dimethylallyltransferase: miaA (DCC84_02735).
alpha-D-Glucose <=> D-Fructose (R00878, EC 5.3.1.5). Catalysed by xylose isomerase: xylA (DCC84_21250).
D-Fructose 1-phosphate <=> Glycerone phosphate. D-Fructose 1-phosphate <=> Glycerone phosphate + D-Glyceraldehyde (R02568, EC 4.1.2.13). Catalysed by fructose-bisphosphate aldolase, class II: fba.
D-Fructose 1-phosphate <=> D-Fructose 1,6-bisphosphate. ATP + D-Fructose 1-phosphate <=> ADP + D-Fructose 1,6-bisphosphate (R13203, EC 2.7.1.56). Catalysed by 1-phosphofructokinase: pfkB (DCC84_29200).
CTP <=> CMP. CTP + H2O <=> CMP + Diphosphate (R00515, EC 3.6.1.9). Catalysed by nucleoside triphosphate diphosphatase: mazG.
CMP <=> Cytidine. CMP + H2O <=> Cytidine + Orthophosphate (R00511, EC 3.1.3.5). Catalysed by 5'/3'-nucleotidase: surE.
Uracil <=> Cytosine. Cytosine + H2O <=> Uracil + Ammonia (R00974, EC 3.5.4.1). Catalysed by cytosine/creatinine deaminase: codA (DCC84_21735).
L-Serine <=> Dehydroalanine. L-Serine <=> Dehydroalanine + H2O (R00590, EC 4.3.1.17). Catalysed by L-serine/L-threonine ammonia-lyase: DCC84_16790.
Uroporphyrinogen I <=> Coproporphyrinogen I. Uroporphyrinogen I <=> Coproporphyrinogen I + 4 CO2 (R04972, EC 4.1.1.37). Catalysed by uroporphyrinogen decarboxylase: hemE.
UMP <=> UTP. UTP + H2O <=> UMP + Diphosphate (R00662, EC 3.6.1.9, 3.6.1.-). Catalysed by nucleoside triphosphate diphosphatase: mazG; UTP pyrophosphatase: DCC84_31540.
UMP <=> Uridine. UMP + H2O <=> Uridine + Orthophosphate (R00963, EC 3.1.3.5). Catalysed by 5'/3'-nucleotidase: surE.
UMP <=> Uracil. UMP + Diphosphate <=> Uracil + 5-Phospho-alpha-D-ribose 1-diphosphate (R00966, EC 2.4.2.9). Catalysed by uracil phosphoribosyltransferase: upp (DCC84_28715); pyrimidine operon attenuation protein / uracil phosphoribosyltransferase: pyrR (DCC84_31855).
Thiamin diphosphate <=> Thiamin monophosphate. Thiamin diphosphate + H2O <=> Thiamin monophosphate + Orthophosphate (R00615, EC 3.6.1.-). Catalysed by ribosome biogenesis GTPase / thiamine phosphate phosphatase: rsgA.
2,4,6/3,5-Pentahydroxycyclohexanone <=> 3D-3,5/4-Trihydroxycyclohexane-1,2-dione. 2,4,6/3,5-Pentahydroxycyclohexanone <=> 3D-3,5/4-Trihydroxycyclohexane-1,2-dione + H2O (R02782, EC 4.2.1.44). Catalysed by inosose dehydratase: iolE (DCC84_19955).
Menaquinone <=> Menaquinol. Menaquinone + H+ + NADH <=> Menaquinol + NAD+ (R02964, EC 1.6.5.2). Catalysed by NAD(P)H dehydrogenase (quinone): wrbA (DCC84_25735).
4-Hydroxybenzoate <=> 3,4-Dihydroxybenzoate. 4-Hydroxybenzoate + Oxygen + NADPH + H+ <=> 3,4-Dihydroxybenzoate + NADP+ + H2O (R01298, EC 1.14.13.2). Catalysed by p-hydroxybenzoate 3-monooxygenase: pobA (DCC84_07580).
2-Polyprenyl-6-methoxyphenol <=> 2-Polyprenyl-6-methoxy-1,4-benzoquinone. 2-Polyprenyl-6-methoxyphenol + Oxygen <=> 2-Polyprenyl-6-methoxy-1,4-benzoquinone + H2O (R08773, EC 1.14.13.-). Catalysed by 2-octaprenyl-6-methoxyphenol hydroxylase: ubiH.
2-Polyprenyl-6-methoxy-1,4-benzoquinone <=> 2-Polyprenyl-3-methyl-6-methoxy-1,4-benzoquinone. 2-Polyprenyl-6-methoxy-1,4-benzoquinone + S-Adenosyl-L-methionine <=> 2-Polyprenyl-3-methyl-6-methoxy-1,4-benzoquinone + S-Adenosyl-L-homocysteine (R08774). Catalysed by demethylmenaquinone methyltransferase / 2-methoxy-6-polyprenyl-1,4-benzoquinol methylase: ubiE.
Links Ubiquinol and Ubiquinone. 2 Ubiquinol + Oxygen + 4 H+ <=> 2 Ubiquinone + 2 H2O + 4 H+ (R11325, EC 7.1.1.7). Catalysed by cytochrome bd ubiquinol oxidase subunit II: cydB (DCC84_29595).
Links Ubiquinol and Ubiquinone. 2 Ubiquinol + Oxygen + 8 H+ <=> 2 Ubiquinone + 2 H2O + 8 H+ (R11335, EC 7.1.1.3). Catalysed by cytochrome o ubiquinol oxidase subunit I: cyoB (DCC84_28045).
Undecaprenyl-diphospho-N-acetylmuramoyl-L-alanyl-D-glutamyl-meso-2,6-diaminopimeloyl-D-alanyl-D-alanine <=> Undecaprenyl-diphospho-N-acetylmuramoyl-(N-acetylglucosamine)-L-alanyl-D-glutamyl-meso-2,6-diaminopimeloyl-D-alanyl-D-alanine. Undecaprenyl-diphospho-N-acetylmuramoyl-L-alanyl-D-glutamyl-meso-2,6-diaminopimeloyl-D-alanyl-D-alanine + UDP-N-acetyl-alpha-D-glucosamine <=> Undecaprenyl-diphospho-N-acetylmuramoyl-(N-acetylglucosamine)-L-alanyl-D-glutamyl-meso-2,6-diaminopimeloyl-D-alanyl-D-alanine + UDP (R05032, EC 2.4.1.227). Catalysed by UDP-N-acetylglucosamine--N-acetylmuramyl-(pentapeptide) pyrophosphoryl-undecaprenol N-acetylglucosamine transferase: murG (DCC84_28480).
UDP-glucose <=> D-Glucose 1-phosphate. UDP-glucose + H2O <=> UMP + D-Glucose 1-phosphate (R00287, EC 3.6.1.9). Catalysed by nucleoside triphosphate diphosphatase: mazG.
UDP-glucose <=> Cellulose. UDP-glucose + Cellulose <=> UDP + Cellulose (R02889, EC 2.4.1.12). Catalysed by cellulose synthase (UDP-forming): bcsA (DCC84_01580).
D-Glucarate <=> 5-Dehydro-4-deoxy-D-glucarate. D-Glucarate <=> 5-Dehydro-4-deoxy-D-glucarate + H2O (R02752, EC 4.2.1.40). Catalysed by glucarate dehydratase: gudD (DCC84_15135).
5-Dehydro-4-deoxy-D-glucarate <=> 2,5-Dioxopentanoate. 5-Dehydro-4-deoxy-D-glucarate <=> 2,5-Dioxopentanoate + H2O + CO2 (R02279, EC 4.2.1.41). Catalysed by 5-dehydro-4-deoxyglucarate dehydratase: kdgD (DCC84_28965).
D-Glucarate <=> 2-Dehydro-3-deoxy-D-glucarate. D-Glucarate <=> 2-Dehydro-3-deoxy-D-glucarate + H2O (R08056, EC 4.2.1.40). Catalysed by glucarate dehydratase: gudD.
Toluate <=> cis-1,2-Dihydroxy-4-methylcyclohexa-3,5-diene-1-carboxylate. Toluate + Oxygen + NADPH + H+ <=> cis-1,2-Dihydroxy-4-methylcyclohexa-3,5-diene-1-carboxylate + NADP+ (R05291, EC 1.14.12.-). Catalysed by benzoate/toluate 1,2-dioxygenase subunit beta: benB; benzoate/toluate 1,2-dioxygenase reductase component: DCC84_18020.
3-Indoleacetonitrile <=> Indole-3-acetate. 3-Indoleacetonitrile + 2 H2O <=> Indole-3-acetate + Ammonia (R03093, EC 3.5.5.1). Catalysed by nitrilase: DCC84_19350.
4-Hydroxybenzoyl-CoA <=> 4-Hydroxybenzoate. 4-Hydroxybenzoyl-CoA + H2O <=> 4-Hydroxybenzoate + CoA (R01301, EC 3.1.2.23). Catalysed by 4-hydroxybenzoyl-CoA thioesterase: ybgC (DCC84_26935).
Phenylacetyl-CoA <=> Phenylacetic acid. Phenylacetyl-CoA + H2O <=> Phenylacetic acid + CoA (R09840, EC 3.1.2.-). Catalysed by acyl-CoA thioesterase: paaI (DCC84_11845), paaI (DCC84_13445).
3,4-Dihydroxyphenylacetaldehyde <=> 3,4-Dihydroxyphenylacetate. 3,4-Dihydroxyphenylacetaldehyde + NAD+ + H2O <=> 3,4-Dihydroxyphenylacetate + NADH + H+ (R03300, EC 1.2.1.39). Catalysed by phenylacetaldehyde dehydrogenase: DCC84_13580.
L-Formylkynurenine <=> Formylanthranilate. L-Formylkynurenine + H2O <=> Formylanthranilate + L-Alanine (R03936, EC 3.7.1.3). Catalysed by kynureninase: kynU.
Formylanthranilate <=> Anthranilate. Formylanthranilate + H2O <=> Formate + Anthranilate (R00988, EC 3.5.1.9). Catalysed by arylformamidase: kynB.
Anthranilate <=> L-Kynurenine. L-Kynurenine + H2O <=> Anthranilate + L-Alanine (R00987, EC 3.7.1.3). Catalysed by kynureninase: kynU.
3-Hydroxyanthranilate <=> Cinnavalininate. 2 3-Hydroxyanthranilate + 4 Oxygen <=> Cinnavalininate + 2 Superoxide + 2 Hydrogen peroxide + 2 H+ (R02670, EC 1.11.1.21). Catalysed by catalase-peroxidase: katG.
Nicotinate D-ribonucleotide <=> Nicotinate. Nicotinate D-ribonucleotide + Diphosphate + ADP + Orthophosphate <=> Nicotinate + 5-Phospho-alpha-D-ribose 1-diphosphate + ATP + H2O + H+ (R01724, EC 6.3.4.21). Catalysed by nicotinate phosphoribosyltransferase: pncB (DCC84_02885), pncB (DCC84_20065).
